Organism: Fusobacterium gonidiaformans ATCC 25563
Category: Metabolite Pathway / Metabolic
Propagated by homology from SMP0290490

Summary:
The benzoate degradation pathway involves the conversion of benzoate into intermediates that can enter central metabolic pathways such as the TCA cycle. This process is mediated by the catBCIJFD operon, which encodes enzymes responsible for the ortho-cleavage pathway of catechol, a key intermediate in benzoate catabolism. The catBCIJFD operon is made up of 6 genes (catB, catC, catI, catJ, catF and catD). It is regulated by two genes outside of the operon - CatM and an adjacent gene, benM, which encode LysR-type transcriptional regulators that can act both as activators and repressors of the catBCIJFD operon. cis,cis-muconate (CCM), produced from catechol ring cleavage, interacts with the LysR-type transcriptional regulator, to activate expression catBCIJFD operon. catB encodes Muconate cycloisomerase 1, an enzyme that converts cis,cis-muconate (a product of catechol cleavage) into muconolactone, catC encodes Muconolactone Delta-isomerase, which converts muconolactone into beta-ketoadipate enol-lactone, catD encodes β-ketoadipate enol-lactone hydrolase II also referred to as 3-oxoadipate enol-lactonase 2, which catalyzes the formation of beta-ketoadipate from beta-ketoadipate enol-lactone, catI and catJ encode 3-oxoadipate CoA-transferase subunit A and 3-oxoadipate CoA-transferase subunit B, which catalyze conversion of beta-ketoadipate to beta-ketoadipyl-CoA and lastly, catF encodes Beta-ketoadipyl-CoA thiolase, which converts beta-ketoadipyl-CoA into Succinyl-CoA and Acetyl-CoA which can then enter the TCA cycle.

Pathway: Benzoate degradation (catBCIJFD Operon activation) (SMP0542099)